Pathway: Methane metabolism - Picosynechococcus sp. PCC 73109
KEGG pathway syv00680
Organism: Picosynechococcus sp. PCC 73109 (Prokaryotes > Bacteria > Cyanobacteriota > Picosynechococcus)
The steps and any description are KEGG's general ones. This genome's genes are matched to them by orthology.
Class: Metabolism > Energy metabolism

Methane is metabolized principally by methanotrophs and methanogens in the global carbon cycle. Methanotrophs consume methane as the only source of carbon, while methanogens produce methane as a metabolic byproduct. Methylotrophs, which are microorganisms that can obtain energy for growth by oxidizing one-carbon compounds, such as methanol and methane, are situated between methanotrophs and methanogens. Methanogens can obtain energy for growth by converting a limited number of substrates to methane under anaerobic conditions. Three types of methanogenic pathways are known: CO2 to methane, methanol to methane, and acetate to methane. Methanogens use 2-mercaptoethanesulfonate (CoM; coenzyme M) as the terminal methyl carrier in methanogenesis and have four enzymes for CoM biosynthesis. Coenzyme B-Coenzyme M heterodisulfide reductase (Hdr), requiring for the final reaction steps of methanogenic pathway, is divided into two types: cytoplasmic HdrABC in most methanogens and membrane-bound HdrED in Methanosarcina species. In methanotrophs and methyltrophs methane is oxidized to form formaldehyde, which is at the diverging point for further oxidation to CO2 for energy source and assimilation for biosynthesis. There are three pathways that convert formaldehyde to C2 or C3 compounds: serine pathway, ribulose monophosphate pathway, and xylulose monophosphate pathway. The first two pathways are found in prokaryotes and the third is found in yeast. As a special case of methylotrophs, various amines can be used as carbon sources in trimethylamine metabolism.

Formaldehyde assimilation, serine pathway (module M00346, partly present)
1. Glycine => L-Serine. 5,10-Methylenetetrahydrofolate + Glycine + H2O <=> Tetrahydrofolate + L-Serine (R00945, EC 2.1.2.1). Catalysed by glycine hydroxymethyltransferase: glyA (AWQ23_12110).
2. L-Serine => Hydroxypyruvate. L-Serine + Glyoxylate <=> Hydroxypyruvate + Glycine (R00588, EC 2.6.1.45). Catalysed by alanine-glyoxylate transaminase / serine-glyoxylate transaminase / serine-pyruvate transaminase: AWQ23_01060.
3. Hydroxypyruvate => D-Glycerate. Reaction R01388. No gene is listed for this step.
4. D-Glycerate => 2-Phospho-D-glycerate. Reaction R08572. No gene is listed for this step.
5. 2-Phospho-D-glycerate <=> Phosphoenolpyruvate. 2-Phospho-D-glycerate <=> Phosphoenolpyruvate + H2O (R00658, EC 4.2.1.11). Catalysed by enolase 1/2/3: eno (AWQ23_00500).
6. Phosphoenolpyruvate => Oxaloacetate. Orthophosphate + Oxaloacetate <=> H2O + Phosphoenolpyruvate + CO2 (R00345, EC 4.1.1.31). Catalysed by phosphoenolpyruvate carboxylase: AWQ23_07250.
7. Oxaloacetate => (S)-Malate. (S)-Malate + NAD+ <=> Oxaloacetate + NADH + H+ (R00342, EC 1.1.1.37). Catalysed by malate dehydrogenase: AWQ23_10485.
8. (S)-Malate => L-Malyl-CoA. Reaction R01256. No gene is listed for this step.
9. L-Malyl-CoA => Glyoxylate. Reaction R00473. No gene is listed for this step.
10. Glyoxylate => Glycine. Reaction R00588 (AWQ23_01060), as in step 2 of module M00346.

Formaldehyde assimilation, xylulose monophosphate pathway (module M00344, partly present)
1. Formaldehyde => Glycerone. Reaction R01440. No gene is listed for this step.
2. Glycerone => Glycerone phosphate. Reaction R01011. No gene is listed for this step.
3. Glycerone phosphate <=> D-Fructose 1,6-bisphosphate. D-Fructose 1,6-bisphosphate <=> Glycerone phosphate + D-Glyceraldehyde 3-phosphate (R01068, EC 4.1.2.13). Catalysed by fructose-bisphosphate aldolase, class II: AWQ23_06940; fructose-bisphosphate aldolase, class I: AWQ23_00050.
4. D-Fructose 1,6-bisphosphate => D-Fructose 6-phosphate. D-Fructose 1,6-bisphosphate + H2O <=> D-Fructose 6-phosphate + Orthophosphate (R00762, EC 3.1.3.11). Catalysed by fructose-1,6-bisphosphatase I: AWQ23_01795; fructose-1,6-bisphosphatase II / sedoheptulose-1,7-bisphosphatase: AWQ23_06685.

Further reactions
- Acetate <=> Acetyl-CoA. ATP + Acetate + CoA <=> AMP + Diphosphate + Acetyl-CoA (R00235, EC 6.2.1.1). Catalysed by acetyl-CoA synthetase: AWQ23_09365.
- 5-Amino-6-(1-D-ribitylamino)uracil => 5-Amino-5-(4-hydroxybenzyl)-6-(D-ribitylimino)-5,6-dihydrouracil. 5-Amino-6-(1-D-ribitylamino)uracil + L-Tyrosine + S-Adenosyl-L-methionine <=> 5-Amino-5-(4-hydroxybenzyl)-6-(D-ribitylimino)-5,6-dihydrouracil + Iminoglycine + L-Methionine + 5'-Deoxyadenosine (R12161, EC 2.5.1.147). Catalysed by 5-amino-6-(D-ribitylamino)uracil---L-tyrosine 4-hydroxyphenyl transferase: AWQ23_09655.
- 5-Amino-5-(4-hydroxybenzyl)-6-(D-ribitylimino)-5,6-dihydrouracil => 7,8-Didemethyl-8-hydroxy-5-deazariboflavin. 5-Amino-5-(4-hydroxybenzyl)-6-(D-ribitylimino)-5,6-dihydrouracil + S-Adenosyl-L-methionine <=> 7,8-Didemethyl-8-hydroxy-5-deazariboflavin + Ammonia + L-Methionine + 5'-Deoxyadenosine (R12162, EC 4.3.1.32). Catalysed by 7,8-didemethyl-8-hydroxy-5-deazariboflavin synthase: AWQ23_07265.
- (2R)-O-Phospho-3-sulfolactate => (2R)-3-Sulfolactate. (2R)-O-Phospho-3-sulfolactate + H2O <=> (2R)-3-Sulfolactate + Orthophosphate (R05789, EC 3.1.3.71). Catalysed by 2-phosphosulfolactate phosphatase: AWQ23_09350.
- (2R)-3-Sulfolactate => 3-Sulfopyruvate. (2R)-3-Sulfolactate + NAD+ <=> 3-Sulfopyruvate + NADH + H+ (R07136, EC 1.1.1.37). Catalysed by malate dehydrogenase: AWQ23_10485.
- D-Fructose 6-phosphate => D-Fructose 1,6-bisphosphate. ATP + D-Fructose 6-phosphate <=> ADP + D-Fructose 1,6-bisphosphate (R00756, EC 2.7.1.11). Catalysed by ATP-dependent phosphofructokinase / diphosphate-dependent phosphofructokinase: AWQ23_00980.
- 3-Phospho-D-glycerate => 3-Phosphonooxypyruvate. 3-Phospho-D-glycerate + NAD+ <=> 3-Phosphonooxypyruvate + NADH + H+ (R01513, EC 1.1.1.95). Catalysed by D-3-phosphoglycerate dehydrogenase / 2-oxoglutarate reductase: AWQ23_06405.
- L-Serine => 5,10-Methylenetetrahydromethanopterin. L-Serine + 5,6,7,8-Tetrahydromethanopterin <=> 5,10-Methylenetetrahydromethanopterin + Glycine + H2O (R09099, EC 2.1.2.1). Catalysed by glycine hydroxymethyltransferase: glyA.
- 2-Phospho-D-glycerate <=> 3-Phospho-D-glycerate (R01518, EC 5.4.2.12). Catalysed by 2,3-bisphosphoglycerate-independent phosphoglycerate mutase: AWQ23_11140.
- Pyruvate => Phosphoenolpyruvate. ATP + Pyruvate + H2O <=> AMP + Phosphoenolpyruvate + Orthophosphate (R00199, EC 2.7.9.2). Catalysed by pyruvate, water dikinase: AWQ23_01410, AWQ23_01610.
- S-(Hydroxymethyl)glutathione => S-Formylglutathione. S-(Hydroxymethyl)glutathione + NAD+ <=> S-Formylglutathione + NADH + H+ (R06983, EC 1.1.1.284). Catalysed by S-(hydroxymethyl)glutathione dehydrogenase / alcohol dehydrogenase: AWQ23_04500.
- S-Formylglutathione => Formate. S-Formylglutathione + H2O <=> Formate + Glutathione (R00527, EC 3.1.2.12). Catalysed by S-formylglutathione hydrolase: AWQ23_04505.

Compounds on the reference map, across all species
CO2; Pyruvate; Acetyl-CoA; Acetate; Oxaloacetate; Glycine; Glyoxylate; Formate; L-Serine; Formaldehyde; Phosphoenolpyruvate; L-Tyrosine; D-Fructose 6-phosphate; Tetrahydrofolate; Glycerone phosphate; D-Glyceraldehyde 3-phosphate; Methanol; 5,10-Methylenetetrahydrofolate; (S)-Malate; Hydroxypyruvate; Glycerone; 3-Phospho-D-glycerate; D-Ribulose 5-phosphate; Methylamine; Acetyl phosphate; D-Xylulose 5-phosphate; CO; D-Glycerate; 2-Oxoadipate; D-Fructose 1,6-bisphosphate; Tyramine; Dimethylamine; Trimethylamine; Sulfoacetaldehyde; 2-Phospho-D-glycerate; Methanofuran; Coenzyme F420; Formylmethanofuran; O-Phospho-L-serine; S-Formylglutathione; N-Methyl-L-glutamate; Reduced coenzyme F420; Trimethylamine N-oxide; 5,6,7,8-Tetrahydromethanopterin; 5-Formyl-5,6,7,8-tetrahydromethanopterin; Methane; 3-Phosphonooxypyruvate; Coenzyme M; 2-(Methylthio)ethanesulfonate; 5,10-Methenyltetrahydromethanopterin; L-Malyl-CoA; 5,10-Methylenetetrahydromethanopterin; 5-Methyl-5,6,7,8-tetrahydromethanopterin; Coenzyme B; 5-Amino-6-(1-D-ribitylamino)uracil; Coenzyme M 7-mercaptoheptanoylthreonine-phosphate heterodisulfide; 3-Sulfopyruvate; D-arabino-Hex-3-ulose 6-phosphate; (2R)-O-Phospho-3-sulfolactate; (2R)-3-Sulfolactate; S-(Hydroxymethyl)glutathione; (R)-(Homo)2-citrate; 2-Oxopimelate; 2-Oxosuberate; 7-Oxoheptanoic acid; 7-Mercaptoheptanoic acid; 7-Mercaptoheptanoylthreonine; (-)-threo-Iso(homo)2-citrate; (R)-(Homo)3-citrate; (-)-threo-Iso(homo)3-citrate; 5-Methyl-H4SPT; Tetrahydrosarcinapterin; Coenzyme F420-3; Coenzyme F420-1; Coenzyme F420-0; 7,8-Didemethyl-8-hydroxy-5-deazariboflavin; (2S)-Lactyl-2-diphospho-5'-guanosine; (2S)-2-Phospholactate; cis-(Homo)2-aconitate; cis-(Homo)3-aconitate; gamma-Glutamyltyramine; (5-Formylfuran-3-yl)methyl phosphate; [5-(Aminomethyl)furan-3-yl]methyl phosphate; [5-(Aminomethyl)furan-3-yl]methyl diphosphate; (4-{4-[2-(gamma-L-Glutamylamino)ethyl]phenoxymethyl}furan-2-yl)methanamine; 5-Amino-5-(4-hydroxybenzyl)-6-(D-ribitylimino)-5,6-dihydrouracil; Dehydro coenzyme F420-0; Enolpyruvoyl-2-diphospho-5'-guanosine

Related pathways
- Glycolysis / Gluconeogenesis; Pentose phosphate pathway; Glycine, serine and threonine metabolism; Lysine biosynthesis; Glyoxylate and dicarboxylate metabolism; Other carbon fixation pathways; Riboflavin metabolism; Folate biosynthesis; Nitrogen metabolism; Sulfur metabolism
